One subsystem of AGORA2 Enterococcus faecium ATCC 8459, a genome-scale metabolic model of Enterococcus faecium ATCC 8459, version 2.01: 26 reactions and 40 genes.

reaction | equation | compartment | EC | gene rule | PMID
arabinose-5-phosphate isomerase | D-ribulose 5-phosphate(2-) <-> D-Arabinose 5-phosphate | cytosol | 5.3.1.13 | I581_RS05050 | -
D-Arabinonate hydro-lyase | D-Arabinonate <-> 2-Dehydro-3-deoxy-D-xylonate + H2O | cytosol | - | WP_002287570.1 | -
L-arabinitol:NADP oxidoreductase | L-arabinitol + NADP+ <-> L-arabinose + H+ + NADPH | cytosol | 1.1.1.21 | I581_RS12505 | -
L-arabinose isomerase | L-arabinose <-> L-Ribulose | cytosol | 5.3.1.4 | (araA or I581_RS11220) or (I581_RS15315 or I581_RS11145 or manA) | -
altronate hydrolase | D-Altronate -> 2-Dehydro-3-deoxy-D-gluconate + H2O | cytosol | 4.2.1.7 | E6A31_RS12030 | -
2-dehydro-3-deoxygluconokinase | 2-Dehydro-3-deoxy-D-gluconate + ATP -> 2-Dehydro-3-deoxy-D-gluconate 6-phosphate + ADP + H+ | cytosol | 2.7.1.178, 2.7.1.45 | I581_RS05055 or I581_RS12545 | -
2-deoxy-D-gluconate 3-dehydrogenase | 2-Dehydro-3-deoxy-D-gluconate + NAD+ <-> 2,5-Diketo-3-deoxy-D-gluconate + H+ + NADH | cytosol | - | I581_RS05045 | -
2-deoxy-D-gluconate 3-dehydrogenase | 2-Deoxy-D-gluconate + NAD+ <-> 3-Dehydro-2-deoxy-D-gluconate + H+ + NADH | cytosol | - | I581_RS05045 | -
GDP-L-galactose phosphorylase | phosphate + GDP-L-galactose <-> D-galactopyranose 1-phosphate + GDP + H+ | cytosol | - | WP_002294414.1 | -
D-Gluconate:NAD+ 5-oxidoreductase | D-gluconate + NAD+ <-> 5-Dehydro-D-gluconate + H+ + NADH | cytosol | - | WP_002294167.1 | -
D-Galactono-1,4-lactone hydroxyacylhydrolase | gamma-D-Galactonolactone + H2O <-> D-Galactonate + H+ | cytosol | - | pth | -
ATP:D-galacturonate 1-phosphotransferase | ATP + D-Galacturonate <-> ADP + D-Galacturonate 1-phosphate | cytosol | - | udk | -
glucuronate isomerase (D-glucuronate) | D-glucuronate <-> D-Fructuronate | cytosol | 5.3.1.12 | I581_RS12005 or WP_002286000.1 | -
Mannonate oxidoreductase | D-Mannonate + NAD+ <-> D-Fructuronate + H+ + NADH | cytosol | 1.1.1.57 | I581_RS16300 | -
glucuronate isomerase (D-galacturonate) | D-Galacturonate <-> D-Tagaturonate | cytosol | 5.3.1.12 | WP_002286000.1 or I581_RS12005 | -
tagaturonate reductase | D-Altronate + NAD+ <-> H+ + NADH + D-Tagaturonate | cytosol | 1.1.1.58 | I581_RS11995 | -
lacaldehyde reductase (R-propane-1,2-diol forming) | H+ + (R)-lactaldehyde + NADH <-> (R)-propane-1,2-diol + NAD+ | cytosol | 1.1.1.77 | WP_002294171.1 or I581_RS05070 | -
D-mannonate hydrolyase | D-Mannonate -> 2-Dehydro-3-deoxy-D-gluconate + H2O | cytosol | 4.2.1.8 | I581_RS16530 or WP_010738693.1 or I581_RS16295 or WP_002296275.1 | -
L-ribulose-5-phosphate 3-epimerase | L-Ribulose 5-phosphate <-> L-Xylulose 5-phosphate | cytosol | 5.1.3.22, 5.-.-.- | 1158600.4.702_38.peg | -
L-ribulose-phosphate 4-epimerase | L-Ribulose 5-phosphate <-> D-xylulose 5-phosphate(2-) | cytosol | 5.1.3.4 | I581_RS11225 or I581_RS12920 or E6A31_RS10670 or I581_RS15740 | -
Rhamnulokinase | ATP + L-xylulose <-> ADP + H+ + L-Xylulose 1-phosphate | cytosol | 2.7.1.5 | I581_RS05090 or WP_002288250.1 | -
Rhamnulose-1-phosphate aldolase (xylulose-1-phosphate) | L-Xylulose 1-phosphate -> Dihydroxyacetone phosphate + glycolaldehyde | cytosol | 4.1.2.19 | I581_RS07610 | -
UDP galactose:undecaprenyl-phosphate galactose phosphotransferase | Undecaprenyl phosphate + UDP-D-galactose(2-) <-> alpha-D-Galactosyl-diphosphoundecaprenol + UMP | cytosol | - | I581_RS13525 or I581_RS08505 | -
UDP-L-arabinose 4-epimerase | UDP-L-arabinose <-> UDP-alpha-D-xylose(2-) | cytosol | - | WP_002289253.1 or E6A31_RS06845 | -
UDP-glucose 4,6-hydro-lyase (UDP-4-dehydro-6-deoxy-D-glucose-forming) | UDPglucose <-> H2O + UDP-4-dehydro-6-deoxy-D-glucose | cytosol | - | I581_RS16295 or WP_010738693.1 or WP_002296275.1 or I581_RS16530 | -
xylose isomerase | aldehydo-D-xylose <-> D-xylulose | cytosol | 5.3.1.5 | E6A31_RS08105 or I581_RS07910 | -

Subsystem: Pentose and glucuronate interconversions